# beta-Lactam resistance - Pseudomonas aeruginosa PA38182
KEGG pathway paeu01501
Organism: Pseudomonas aeruginosa PA38182 (Prokaryotes > Bacteria > other Gammaproteobacteria > Pseudomonas)
Derived from the reference map by orthology, which does not show that the pathway is active here.
Only part of this genome's gene assignments is listed here.
Class: Human Diseases > Drug resistance: antimicrobial

[Interactions and regulation (reference wiring, genes placed by orthology)]
  UDPMurNAc(oyl-L-Ala-D-gamma-Glu-L-Lys-D-Ala-D-Ala) inhibits ampR.
  ampR represses expression of ampC_2.
  Colistin (INN)/Polymyxin B (INN) indirectly activates BN889_01932 [parS].
  BN889_01932 [parS] activates BN889_01933 [parR] by phosphorylation.
  BN889_01933 [parR] represses expression of oprD/opdB/BN889_00243 [oprD].
  BN889_01933 [parR] induces expression of BN889_02201 [mexX] and BN889_02198 [mexY].
  BN889_03357 [nagZ] indirectly inhibits ampR.
  oprD/opdB/BN889_00243 [oprD] activates beta-Lactam antibiotics.
  beta-Lactam antibiotics inhibits ponA, pbpA_1/pbpA_2, pbpC/ftsI and the complex of BN889_04866 [acrB]/BN889_02198 [mexY] + mexA/BN889_04865 [acrA]/BN889_02201 [mexX] + oprM group (oprM, opmQ, BN889_04602 [tolC], BN889_05106 [tolC], BN889_05519 [tolC], BN889_02751 [oprM], BN889_04326 [oprM]).
  BN889_06079 [rtcB] indirectly inhibits BN889_02202 [mexZ].
  BN889_02202 [mexZ] represses expression of BN889_02201 [mexX] and BN889_02198 [mexY].
  armR indirectly inhibits mexR.
  mexR represses expression of mexA/BN889_04865 [acrA], BN889_04866 [acrB] and opmQ group (oprM, opmQ, BN889_02751 [oprM], BN889_04326 [oprM]).
  ampC_1/ampC_2 inhibits beta-Lactam antibiotics.
  BN889_06125 [blaOXA-50] inhibits beta-Lactam antibiotics.
  BN889_07249 [blaVIM] inhibits beta-Lactam antibiotics.

[Genes]
  BN889_03357: beta-hexosaminidase [K01207; EC 3.2.1.52]
  ampC_2 (BN889_07150): beta-lactamase [K01467; EC 3.5.2.6]
  mexA (BN889_00494): RND multidrug efflux membrane fusion protein MexA [K03585]
  BN889_04865: putative Resistance-Nodulation-Cell Division (RND) efflux membrane fusion protein [K03585]
  pbpC (BN889_02480): penicillin-binding protein 3A [K03587; EC 3.4.16.4]
  ftsI (BN889_04913): penicillin-binding protein 3 [K03587; EC 3.4.16.4]
  ponA (BN889_05601): penicillin-binding protein 1A [K05366; EC 2.4.99.28, 3.4.16.4]
  pbpA_1 (BN889_04448): penicillin-binding protein 2 [K05515; EC 3.4.16.4]
  pbpA_2 (BN889_04449): penicillin-binding protein 2 [K05515; EC 3.4.16.4]
  BN889_04602: secretion protein [K12340]
  BN889_05106: putative outer membrane protein [K12340]
  BN889_05519: putative outer membrane protein [K12340]
  ampR (BN889_04562): LysR family transcriptional regulator, regulator of gene expression of beta-lactamase [K17850]
  BN889_01932: putative two-component sensor [K18072; EC 2.7.13.3]
  BN889_01933: putative two-component response regulator [K18073]
  BN889_00243: putative porin [K18093; EC 3.4.21.-]
  oprD (BN889_01010): porin [K18093; EC 3.4.21.-]
  opdB (BN889_02974): proline porin OpdB [K18093; EC 3.4.21.-]
  BN889_02201: periplasmic multidrug efflux lipoprotein [K18094]
  BN889_02198: multidrug efflux protein [K18095]
  BN889_02202: transcriptional regulator [K18129]
  mexR (BN889_00493): multidrug resistance operon repressor MexR [K18131]
  BN889_04866: multidrug efflux protein [K18138]
  oprM (BN889_00501): major intrinsic multiple antibiotic resistance efflux outer membrane protein OprM [K18139]
  opmQ (BN889_02620): putative outer membrane protein [K18139]
  BN889_02751: outer membrane lipoprotein [K18139]
  BN889_04326: putative outer membrane protein [K18139]
  BN889_06079: RtcB family protein [K18148]
  armR (BN889_04112): antirepressor for MexR [K18150]
  BN889_07249: beta-lactamase domain-containing protein [K18781; EC 3.5.2.6]
  BN889_06125: putative beta-lactamase [K18973; EC 3.5.2.6]
  ampC_1 (BN889_04563): beta-lactamase [K20320; EC 3.5.2.6]

[Modules complete in this genome]
  Carbapenem resistance (M00851)
